One subsystem of filtered-Reactions.tbl (DriesClose/Validation-PaRMMoSaHN), a genome-scale metabolic model of an organism or community that the file does not name: 27 reactions and 12 genes.

reaction | equation | compartment | EC | gene rule | PMID
Butanoyl-CoA:(acceptor) 2,3-oxidoreductase | H+ + NADH + Crotonyl-CoA → NAD + Butyryl-CoA | cytosol | 1.3.1.44 | OCPOBL_12825 | -
butanoyl-CoA:acetyl-CoA C-butanoyltransferase | Acetyl-CoA + Butyryl-CoA ⇌ CoA + 3-Oxohexanoyl-CoA | cytosol | 2.3.1.9, 2.3.1.16 | OCPOBL_18985 | -
(S)-Hydroxyhexanoyl-CoA:NAD+ oxidoreductase | NAD + (S)-Hydroxyhexanoyl-CoA ⇌ H+ + NADH + 3-Oxohexanoyl-CoA | cytosol | 1.1.1.35 | OCPOBL_18975 | -
(S)-3-Hydroxybutanoyl-CoA:NAD+ oxidoreductase | NAD + (S)-3-Hydroxybutyryl-CoA ⇌ H+ + NADH + Acetoacetyl-CoA | cytosol | 1.1.1.35 | OCPOBL_18975 | -
Acetyl-CoA:acetyl-CoA C-acetyltransferase | 2 Acetyl-CoA ⇌ CoA + Acetoacetyl-CoA | cytosol | 2.3.1.16, 2.3.1.9 | OCPOBL_18985 | -
(S)-3-Hydroxyhexadecanoyl-CoA:NAD+ oxidoreductase | NAD + (S)-3-Hydroxyhexadecanoyl-CoA ⇌ H+ + NADH + 3-Oxopalmitoyl-CoA | cytosol | 1.1.1.35 | OCPOBL_18975 | -
(S)-3-Hydroxydodecanoyl-CoA:NAD+ oxidoreductase | NAD + (S)-3-Hydroxydodecanoyl-CoA ⇌ H+ + NADH + 3-Oxododecanoyl-CoA | cytosol | 1.1.1.35 | OCPOBL_18975 | -
(S)-Hydroxydecanoyl-CoA:NAD+ oxidoreductase | NAD + (S)-Hydroxydecanoyl-CoA ⇌ H+ + NADH + 3-Oxodecanoyl-CoA | cytosol | 1.1.1.35 | OCPOBL_18975 | -
(S)-Hydroxyoctanoyl-CoA:NAD+ oxidoreductase | NAD + (S)-Hydroxyoctanoyl-CoA ⇌ H+ + NADH + 3-Oxooctanoyl-CoA | cytosol | 1.1.1.35 | OCPOBL_18975 | -
3alpha,7alpha,24-trihydroxy-5beta-cholestanoyl-CoA:NAD+ oxidoreductase | NAD + 3alpha,7alpha,24-Trihydroxy-5beta-cholestanoyl-CoA ⇌ H+ + NADH + 3alpha,7alpha-Dihydroxy-5beta-24-oxocholestanoyl-CoA | cytosol | 1.1.1.35 | OCPOBL_18975 | -
3alpha,7alpha,12alpha,24-tetrahydroxy-5beta-cholestanoyl-CoA:NAD+ oxidoreductase | NAD + 3alpha,7alpha,12alpha,24-Tetrahydroxy-5beta-cholestanoyl-CoA ⇌ H+ + NADH + 3alpha,7alpha,12alpha-Trihydroxy-5beta-24-oxocholestanoyl-CoA | cytosol | 1.1.1.35 | OCPOBL_18975 | -
3alpha,7alpha,12alpha,24-tetrahydroxy-5beta-cholestanoyl-CoA:NAD+ oxidoreductase | NAD + (24R,25R)-3alpha,7alpha,12alpha,24-Tetrahydroxy-5beta-cholestan-26- oyl-CoA ⇌ H+ + NADH + 3alpha,7alpha,12alpha-Trihydroxy-5beta-24-oxocholestanoyl-CoA | cytosol | 1.1.1.35 | OCPOBL_18975 | -
(3S)-3-Hydroxyacyl-CoA:NAD+ oxidoreductase | NAD + (Hydroxymethylphenyl)succinyl-CoA ⇌ H+ + NADH + Benzoylsuccinyl-CoA | cytosol | 1.1.1.35 | OCPOBL_18975 | -
(S)-3-hydroxyacyl-CoA:NAD+ oxidoreductase | H+ + NADH + 3-Oxoadipyl-CoA → NAD + (3S)-3-Hydroxyadipyl-CoA | cytosol | 1.1.1.35 | OCPOBL_18975 | -
(3S)-3-Hydroxyacyl-CoA:NAD+ oxidoreductase | NAD + (S)-3-Hydroxyacyl-CoA ⇌ H+ + NADH + 3-Oxoacyl-CoA | cytosol | 1.1.1.35 | OCPOBL_18975 | -
(S)-3-Hydroxytetradecanoyl-CoA:NAD+ oxidoreductase | H+ + NADH + 3-Oxotetradecanoyl-CoA → NAD + (S)-3-Hydroxytetradecanoyl-CoA | cytosol | 1.1.1.35 | OCPOBL_18975 | -
rxn07680 | NAD + 3-Hydroxy-OPC8-CoA ⇌ H+ + NADH + 3-Oxo-OPC8-CoA | cytosol | 1.1.1.35 | OCPOBL_18975 | -
rxn07684 | NAD + 3-Hydroxy-OPC6-CoA ⇌ H+ + NADH + 3-Oxo-OPC6-CoA | cytosol | 1.1.1.35 | OCPOBL_18975 | -
rxn07688 | NAD + 3-Hydroxy-OPC4-CoA ⇌ H+ + NADH + 3-Oxo-OPC4-CoA | cytosol | 1.1.1.35 | OCPOBL_18975 | -
3-hydroxy-5-methylhex-4-enoyl-CoA:NAD+ oxidoreductase | NAD + 3-Hydroxy-5-methylhex-4-enoyl-CoA ⇌ H+ + NADH + 5-Methyl-3-oxo-4-hexenoyl-CoA | cytosol | 1.1.1.35 | OCPOBL_18975 | -
3-hydroxyacyl-CoA dehydrogenase (3-oxooctadecanoyl-CoA) | NAD + (S)-3-Hydroxyoctadecanoyl-CoA → H+ + NADH + 3-Oxostearoyl-CoA | cytosol | 1.1.1.35 | OCPOBL_18975 | -
trans-2-hexenoyl-CoA  reductase (NAD+) | H+ + NADH + (2E)-Hexenoyl-CoA → NAD + Hexanoyl-CoA | cytosol | 1.3.1.44 | OCPOBL_12825 | -
3-Hydroxy-2-methylpropanoate:NAD+ oxidoreductase | NAD + (2R)-3-hydroxy-2-methylpropanoate ⇌ H+ + NADH + (2S)-2-methyl-3-oxopropanoate | cytosol | 1.1.1.35 | OCPOBL_18975 | -
trans-2-enoyl-CoA reductase (NAD+) | H+ + NADH + 4-methylpent-2-enoyl-CoA → NAD + 4-methylpentanoyl-CoA | cytosol | 1.3.1.44 | OCPOBL_12825 | -
pyruvate ferredoxin oxidoreductase | CO2 + H+ + Acetyl-CoA + 2 Reducedferredoxin ⇌ Pyruvate + CoA + 2 Oxidizedferredoxin | cytosol | 1.2.7.1, 1.2.7.2 | OCPOBL_25175 | -
PDH2 | Pyruvate + 2 H+ + CoA + FMN → CO2 + Acetyl-CoA + FMNH2 | cytosol | 1.2.7.1, 1.2.7.2 | OCPOBL_25175 | -
2-oxobutanoate:ferredoxin 2-oxidoreductase (CoA-propionylating) | CoA + 2-Oxobutyrate + 2 Oxidizedferredoxin → CO2 + H+ + Propionyl-CoA + 2 Reducedferredoxin | cytosol | 1.2.7.1, 1.2.7.2 | (OCPOBL_00450 or OCPOBL_19105 or OCPOBL_28265) and (OCPOBL_00455 or OCPOBL_19100 or OCPOBL_28270) and (OCPOBL_03960 or OCPOBL_26950) and OCPOBL_25175 | -

Genes: OCPOBL_18985, OCPOBL_12825, OCPOBL_18975, OCPOBL_25175, OCPOBL_00450, OCPOBL_19105, OCPOBL_28265, OCPOBL_00455, OCPOBL_19100, OCPOBL_28270, OCPOBL_03960, OCPOBL_26950

Subsystem: pyruvate fermentation to hexanol (engineered)